Pathway: Fatty acid metabolism - Acinetobacter baumannii AB031
KEGG pathway abaa01212
Organism: Acinetobacter baumannii AB031 (Prokaryotes > Bacteria > other Gammaproteobacteria > Acinetobacter)
The steps and any description are KEGG's general ones. This genome's genes are matched to them by orthology.
Class: Pathway map

## Fatty acid biosynthesis, elongation (module M00083, complete in this genome)
(1) Acetyl-[acyl-carrier protein] + Malonyl-[acyl-carrier protein] => Acetoacetyl-[acp]. Acetyl-[acyl-carrier protein] + Malonyl-[acyl-carrier protein] <=> Acetoacetyl-[acp] + CO2 + Acyl-carrier protein (R04355, EC 2.3.1.41). Catalysed by 3-oxoacyl-[acyl-carrier-protein] synthase I: IX88_06295.
(2) Acetoacetyl-[acp] => (3R)-3-Hydroxybutanoyl-[acyl-carrier protein]. (3R)-3-Hydroxybutanoyl-[acyl-carrier protein] + NADP+ <=> Acetoacetyl-[acp] + NADPH + H+ (R04533, EC 1.1.1.100). Catalysed by 3-oxoacyl-[acyl-carrier protein] reductase: IX88_06080, IX88_09005, IX88_11470, fabG (IX88_12805).
(3) (3R)-3-Hydroxybutanoyl-[acyl-carrier protein] => But-2-enoyl-[acyl-carrier protein]. (3R)-3-Hydroxybutanoyl-[acyl-carrier protein] <=> But-2-enoyl-[acyl-carrier protein] + H2O (R04428, EC 4.2.1.59). Catalysed by 3-hydroxyacyl-[acyl-carrier-protein] dehydratase: IX88_12050.
(4) But-2-enoyl-[acyl-carrier protein] => Butyryl-[acp]. Butyryl-[acp] + NAD+ <=> But-2-enoyl-[acyl-carrier protein] + NADH + H+ (R04429, EC 1.3.1.9). Catalysed by enoyl-[acyl-carrier protein] reductase I: IX88_04870. Alternatively: Butyryl-[acp] + NADP+ <=> But-2-enoyl-[acyl-carrier protein] + NADPH + H+ (R04430, EC 1.3.1.10). Catalysed by enoyl-[acyl-carrier protein] reductase I: IX88_04870.
(5) Butyryl-[acp] + Malonyl-[acyl-carrier protein] => 3-Oxohexanoyl-[acp]. Butyryl-[acp] + Malonyl-[acyl-carrier protein] <=> 3-Oxohexanoyl-[acp] + CO2 + Acyl-carrier protein (R04952, EC 2.3.1.41). Catalysed by 3-oxoacyl-[acyl-carrier-protein] synthase I: IX88_06295.
(6) 3-Oxohexanoyl-[acp] => (3R)-3-Hydroxyhexanoyl-[acyl-carrier protein]. (3R)-3-Hydroxyhexanoyl-[acyl-carrier protein] + NADP+ <=> 3-Oxohexanoyl-[acp] + NADPH + H+ (R04953, EC 1.1.1.100). Catalysed by 3-oxoacyl-[acyl-carrier protein] reductase: IX88_06080, IX88_09005, IX88_11470, fabG.
(7) (3R)-3-Hydroxyhexanoyl-[acyl-carrier protein] => trans-Hex-2-enoyl-[acp]. (3R)-3-Hydroxyhexanoyl-[acyl-carrier protein] <=> trans-Hex-2-enoyl-[acp] + H2O (R04954, EC 4.2.1.59). Catalysed by 3-hydroxyacyl-[acyl-carrier-protein] dehydratase: IX88_12050.
(8) trans-Hex-2-enoyl-[acp] => Hexanoyl-[acp]. Hexanoyl-[acp] + NAD+ <=> trans-Hex-2-enoyl-[acp] + NADH + H+ (R04955, EC 1.3.1.9). Catalysed by enoyl-[acyl-carrier protein] reductase I: IX88_04870. Alternatively: Hexanoyl-[acp] + NADP+ <=> trans-Hex-2-enoyl-[acp] + NADPH + H+ (R04956, EC 1.3.1.10). Catalysed by enoyl-[acyl-carrier protein] reductase I: IX88_04870.
(9) Hexanoyl-[acp] + Malonyl-[acyl-carrier protein] => 3-Oxooctanoyl-[acp]. Hexanoyl-[acp] + Malonyl-[acyl-carrier protein] <=> 3-Oxooctanoyl-[acp] + CO2 + Acyl-carrier protein (R04957, EC 2.3.1.41). Catalysed by 3-oxoacyl-[acyl-carrier-protein] synthase I: IX88_06295.
(10) 3-Oxooctanoyl-[acp] => (3R)-3-Hydroxyoctanoyl-[acyl-carrier protein]. (3R)-3-Hydroxyoctanoyl-[acyl-carrier protein] + NADP+ <=> 3-Oxooctanoyl-[acp] + NADPH + H+ (R04536, EC 1.1.1.100). Catalysed by 3-oxoacyl-[acyl-carrier protein] reductase: IX88_06080, IX88_09005, IX88_11470, fabG.
(11) (3R)-3-Hydroxyoctanoyl-[acyl-carrier protein] => trans-Oct-2-enoyl-[acp]. (3R)-3-Hydroxyoctanoyl-[acyl-carrier protein] <=> trans-Oct-2-enoyl-[acp] + H2O (R04537, EC 4.2.1.59). Catalysed by 3-hydroxyacyl-[acyl-carrier-protein] dehydratase: IX88_12050.
(12) trans-Oct-2-enoyl-[acp] => Octanoyl-[acp]. Octanoyl-[acp] + NAD+ <=> trans-Oct-2-enoyl-[acp] + NADH + H+ (R04958, EC 1.3.1.9). Catalysed by enoyl-[acyl-carrier protein] reductase I: IX88_04870. Alternatively: Octanoyl-[acp] + NADP+ <=> trans-Oct-2-enoyl-[acp] + NADPH + H+ (R04959, EC 1.3.1.10). Catalysed by enoyl-[acyl-carrier protein] reductase I: IX88_04870.
(13) Octanoyl-[acp] + Malonyl-[acyl-carrier protein] => 3-Oxodecanoyl-[acp]. Octanoyl-[acp] + Malonyl-[acyl-carrier protein] <=> 3-Oxodecanoyl-[acp] + CO2 + Acyl-carrier protein (R04960, EC 2.3.1.41). Catalysed by 3-oxoacyl-[acyl-carrier-protein] synthase I: IX88_06295.
(14) 3-Oxodecanoyl-[acp] => (3R)-3-Hydroxydecanoyl-[acyl-carrier protein]. (3R)-3-Hydroxydecanoyl-[acyl-carrier protein] + NADP+ <=> 3-Oxodecanoyl-[acp] + NADPH (R04534, EC 1.1.1.100). Catalysed by 3-oxoacyl-[acyl-carrier protein] reductase: IX88_06080, IX88_09005, IX88_11470, fabG.
(15) (3R)-3-Hydroxydecanoyl-[acyl-carrier protein] => trans-Dec-2-enoyl-[acp]. (3R)-3-Hydroxydecanoyl-[acyl-carrier protein] <=> trans-Dec-2-enoyl-[acp] + H2O (R04535, EC 4.2.1.59). Catalysed by 3-hydroxyacyl-[acyl-carrier-protein] dehydratase: IX88_12050.
(16) trans-Dec-2-enoyl-[acp] => Decanoyl-[acp]. Decanoyl-[acp] + NAD+ <=> trans-Dec-2-enoyl-[acp] + NADH + H+ (R04961, EC 1.3.1.9). Catalysed by enoyl-[acyl-carrier protein] reductase I: IX88_04870. Alternatively: Decanoyl-[acp] + NADP+ <=> trans-Dec-2-enoyl-[acp] + NADPH + H+ (R04962, EC 1.3.1.10). Catalysed by enoyl-[acyl-carrier protein] reductase I: IX88_04870.
(17) Decanoyl-[acp] + Malonyl-[acyl-carrier protein] => 3-Oxododecanoyl-[acp]. Decanoyl-[acp] + Malonyl-[acyl-carrier protein] <=> 3-Oxododecanoyl-[acp] + CO2 + Acyl-carrier protein (R04963, EC 2.3.1.41). Catalysed by 3-oxoacyl-[acyl-carrier-protein] synthase I: IX88_06295.
(18) 3-Oxododecanoyl-[acp] => (3R)-3-Hydroxydodecanoyl-[acyl-carrier protein]. (3R)-3-Hydroxydodecanoyl-[acyl-carrier protein] + NADP+ <=> 3-Oxododecanoyl-[acp] + NADPH + H+ (R04964, EC 1.1.1.100). Catalysed by 3-oxoacyl-[acyl-carrier protein] reductase: IX88_06080, IX88_09005, IX88_11470, fabG.
(19) (3R)-3-Hydroxydodecanoyl-[acyl-carrier protein] => trans-Dodec-2-enoyl-[acp]. (3R)-3-Hydroxydodecanoyl-[acyl-carrier protein] <=> trans-Dodec-2-enoyl-[acp] + H2O (R04965, EC 4.2.1.59). Catalysed by 3-hydroxyacyl-[acyl-carrier-protein] dehydratase: IX88_12050.
(20) trans-Dodec-2-enoyl-[acp] => Dodecanoyl-[acyl-carrier protein]. Dodecanoyl-[acyl-carrier protein] + NAD+ <=> trans-Dodec-2-enoyl-[acp] + NADH + H+ (R04724, EC 1.3.1.9). Catalysed by enoyl-[acyl-carrier protein] reductase I: IX88_04870. Alternatively: Dodecanoyl-[acyl-carrier protein] + NADP+ <=> trans-Dodec-2-enoyl-[acp] + NADPH + H+ (R04725, EC 1.3.1.10). Catalysed by enoyl-[acyl-carrier protein] reductase I: IX88_04870.
(21) Dodecanoyl-[acyl-carrier protein] + Malonyl-[acyl-carrier protein] => 3-Oxotetradecanoyl-[acp]. Dodecanoyl-[acyl-carrier protein] + Malonyl-[acyl-carrier protein] <=> 3-Oxotetradecanoyl-[acp] + CO2 + Acyl-carrier protein (R04726, EC 2.3.1.41). Catalysed by 3-oxoacyl-[acyl-carrier-protein] synthase I: IX88_06295.
(22) 3-Oxotetradecanoyl-[acp] => (3R)-3-Hydroxytetradecanoyl-[acyl-carrier protein]. (3R)-3-Hydroxytetradecanoyl-[acyl-carrier protein] + NADP+ <=> 3-Oxotetradecanoyl-[acp] + NADPH + H+ (R04566, EC 1.1.1.100). Catalysed by 3-oxoacyl-[acyl-carrier protein] reductase: IX88_06080, IX88_09005, IX88_11470, fabG.
(23) (3R)-3-Hydroxytetradecanoyl-[acyl-carrier protein] => trans-Tetradec-2-enoyl-[acp]. (3R)-3-Hydroxytetradecanoyl-[acyl-carrier protein] <=> trans-Tetradec-2-enoyl-[acp] + H2O (R04568, EC 4.2.1.59). Catalysed by 3-hydroxyacyl-[acyl-carrier-protein] dehydratase: IX88_12050.
(24) trans-Tetradec-2-enoyl-[acp] => Tetradecanoyl-[acp]. Tetradecanoyl-[acp] + NAD+ <=> trans-Tetradec-2-enoyl-[acp] + NADH + H+ (R04966, EC 1.3.1.9). Catalysed by enoyl-[acyl-carrier protein] reductase I: IX88_04870. Alternatively: Tetradecanoyl-[acp] + NADP+ <=> trans-Tetradec-2-enoyl-[acp] + NADPH + H+ (R04967, EC 1.3.1.10). Catalysed by enoyl-[acyl-carrier protein] reductase I: IX88_04870.
(25) Tetradecanoyl-[acp] + Malonyl-[acyl-carrier protein] => 3-Oxohexadecanoyl-[acp]. Tetradecanoyl-[acp] + Malonyl-[acyl-carrier protein] <=> 3-Oxohexadecanoyl-[acp] + CO2 + Acyl-carrier protein (R04968, EC 2.3.1.41). Catalysed by 3-oxoacyl-[acyl-carrier-protein] synthase I: IX88_06295.
(26) 3-Oxohexadecanoyl-[acp] => (3R)-3-Hydroxypalmitoyl-[acyl-carrier protein]. (3R)-3-Hydroxypalmitoyl-[acyl-carrier protein] + NADP+ <=> 3-Oxohexadecanoyl-[acp] + NADPH + H+ (R04543, EC 1.1.1.100). Catalysed by 3-oxoacyl-[acyl-carrier protein] reductase: IX88_06080, IX88_09005, IX88_11470, fabG.
(27) (3R)-3-Hydroxypalmitoyl-[acyl-carrier protein] => trans-Hexadec-2-enoyl-[acp]. (3R)-3-Hydroxypalmitoyl-[acyl-carrier protein] <=> trans-Hexadec-2-enoyl-[acp] + H2O (R04544, EC 4.2.1.59). Catalysed by 3-hydroxyacyl-[acyl-carrier-protein] dehydratase: IX88_12050.
(28) trans-Hexadec-2-enoyl-[acp] => Hexadecanoyl-[acp]. Hexadecanoyl-[acp] + NAD+ <=> trans-Hexadec-2-enoyl-[acp] + NADH + H+ (R04969, EC 1.3.1.9). Catalysed by enoyl-[acyl-carrier protein] reductase I: IX88_04870. Alternatively: Hexadecanoyl-[acp] + NADP+ <=> trans-Hexadec-2-enoyl-[acp] + NADPH + H+ (R04970, EC 1.3.1.10). Catalysed by enoyl-[acyl-carrier protein] reductase I: IX88_04870.

## beta-Oxidation (module M00087, complete in this genome)
(1) Palmitoyl-CoA => trans-Hexadec-2-enoyl-CoA. Palmitoyl-CoA + FAD <=> trans-Hexadec-2-enoyl-CoA + FADH2 (R01279, EC 1.3.8.7, 1.3.8.8, 1.3.99.-). Catalysed by acyl-CoA dehydrogenase: IX88_07790, IX88_10115, IX88_11540, IX88_18000; long-chain-acyl-CoA dehydrogenase: IX88_14390, IX88_18240; acyl-CoA dehydrogenase: IX88_14650.
(2) trans-Hexadec-2-enoyl-CoA <=> (S)-3-Hydroxyhexadecanoyl-CoA. (S)-3-Hydroxyhexadecanoyl-CoA <=> trans-Hexadec-2-enoyl-CoA + H2O (R04738, EC 4.2.1.17). Catalysed by enoyl-CoA hydratase: IX88_02835, IX88_08735; 3-hydroxyacyl-CoA dehydrogenase / enoyl-CoA hydratase / 3-hydroxybutyryl-CoA epimerase: IX88_17450; 3-hydroxyacyl-CoA dehydrogenase / enoyl-CoA hydratase / 3-hydroxybutyryl-CoA epimerase / enoyl-CoA isomerase: fadB (IX88_03830).
(3) (S)-3-Hydroxyhexadecanoyl-CoA <=> 3-Oxopalmitoyl-CoA. (S)-3-Hydroxyhexadecanoyl-CoA + NAD+ <=> 3-Oxopalmitoyl-CoA + NADH + H+ (R04737, EC 1.1.1.35). Catalysed by 3-hydroxyacyl-CoA dehydrogenase / enoyl-CoA hydratase / 3-hydroxybutyryl-CoA epimerase: IX88_17450; 3-hydroxyacyl-CoA dehydrogenase / enoyl-CoA hydratase / 3-hydroxybutyryl-CoA epimerase / enoyl-CoA isomerase: fadB.
(4) 3-Oxopalmitoyl-CoA <=> Tetradecanoyl-CoA + Acetyl-CoA. Tetradecanoyl-CoA + Acetyl-CoA <=> CoA + 3-Oxopalmitoyl-CoA (R03991, EC 2.3.1.16). Catalysed by acetyl-CoA acyltransferase: fadA (IX88_03825).
(5) Tetradecanoyl-CoA => trans-Tetradec-2-enoyl-CoA. Tetradecanoyl-CoA + FAD <=> trans-Tetradec-2-enoyl-CoA + FADH2 (R03990, EC 1.3.8.7, 1.3.8.8, 1.3.99.-). Catalysed by acyl-CoA dehydrogenase: IX88_07790, IX88_10115, IX88_11540, IX88_18000; long-chain-acyl-CoA dehydrogenase: IX88_14390, IX88_18240; acyl-CoA dehydrogenase: IX88_14650.
(6) trans-Tetradec-2-enoyl-CoA <=> (S)-3-Hydroxytetradecanoyl-CoA. (S)-3-Hydroxytetradecanoyl-CoA <=> trans-Tetradec-2-enoyl-CoA + H2O (R04740, EC 4.2.1.17). Catalysed by enoyl-CoA hydratase: IX88_02835, IX88_08735; 3-hydroxyacyl-CoA dehydrogenase / enoyl-CoA hydratase / 3-hydroxybutyryl-CoA epimerase: IX88_17450; 3-hydroxyacyl-CoA dehydrogenase / enoyl-CoA hydratase / 3-hydroxybutyryl-CoA epimerase / enoyl-CoA isomerase: fadB.
(7) (S)-3-Hydroxytetradecanoyl-CoA <=> 3-Oxotetradecanoyl-CoA. (S)-3-Hydroxytetradecanoyl-CoA + NAD+ <=> 3-Oxotetradecanoyl-CoA + NADH (R04739, EC 1.1.1.35). Catalysed by 3-hydroxyacyl-CoA dehydrogenase / enoyl-CoA hydratase / 3-hydroxybutyryl-CoA epimerase: IX88_17450; 3-hydroxyacyl-CoA dehydrogenase / enoyl-CoA hydratase / 3-hydroxybutyryl-CoA epimerase / enoyl-CoA isomerase: fadB.
(8) 3-Oxotetradecanoyl-CoA <=> Lauroyl-CoA + Acetyl-CoA. Lauroyl-CoA + Acetyl-CoA <=> CoA + 3-Oxotetradecanoyl-CoA (R03858, EC 2.3.1.16). Catalysed by acetyl-CoA acyltransferase: fadA.
(9) Lauroyl-CoA => 2-trans-Dodecenoyl-CoA. Lauroyl-CoA + FAD <=> 2-trans-Dodecenoyl-CoA + FADH2 (R03857, EC 1.3.8.7, 1.3.8.8, 1.3.99.-). Catalysed by acyl-CoA dehydrogenase: IX88_07790, IX88_10115, IX88_11540, IX88_18000; long-chain-acyl-CoA dehydrogenase: IX88_14390, IX88_18240; acyl-CoA dehydrogenase: IX88_14650.
(10) 2-trans-Dodecenoyl-CoA <=> (S)-3-Hydroxydodecanoyl-CoA. (S)-3-Hydroxydodecanoyl-CoA <=> 2-trans-Dodecenoyl-CoA + H2O (R04170, EC 4.2.1.17). Catalysed by enoyl-CoA hydratase: IX88_02835, IX88_08735; 3-hydroxyacyl-CoA dehydrogenase / enoyl-CoA hydratase / 3-hydroxybutyryl-CoA epimerase: IX88_17450; 3-hydroxyacyl-CoA dehydrogenase / enoyl-CoA hydratase / 3-hydroxybutyryl-CoA epimerase / enoyl-CoA isomerase: fadB.
(11) (S)-3-Hydroxydodecanoyl-CoA <=> 3-Oxododecanoyl-CoA. (S)-3-Hydroxydodecanoyl-CoA + NAD+ <=> 3-Oxododecanoyl-CoA + NADH + H+ (R04741, EC 1.1.1.35). Catalysed by 3-hydroxyacyl-CoA dehydrogenase / enoyl-CoA hydratase / 3-hydroxybutyryl-CoA epimerase: IX88_17450; 3-hydroxyacyl-CoA dehydrogenase / enoyl-CoA hydratase / 3-hydroxybutyryl-CoA epimerase / enoyl-CoA isomerase: fadB.
(12) 3-Oxododecanoyl-CoA <=> Decanoyl-CoA + Acetyl-CoA. Decanoyl-CoA + Acetyl-CoA <=> CoA + 3-Oxododecanoyl-CoA (R04742, EC 2.3.1.16). Catalysed by acetyl-CoA acyltransferase: fadA.
(13) Decanoyl-CoA => trans-Dec-2-enoyl-CoA. Decanoyl-CoA + FAD <=> trans-Dec-2-enoyl-CoA + FADH2 (R04754, EC 1.3.8.7, 1.3.8.8, 1.3.99.-). Catalysed by acyl-CoA dehydrogenase: IX88_07790, IX88_10115, IX88_11540, IX88_18000; long-chain-acyl-CoA dehydrogenase: IX88_14390, IX88_18240; acyl-CoA dehydrogenase: IX88_14650.
(14) trans-Dec-2-enoyl-CoA <=> (S)-Hydroxydecanoyl-CoA. (S)-Hydroxydecanoyl-CoA <=> trans-Dec-2-enoyl-CoA + H2O (R04744, EC 4.2.1.17). Catalysed by enoyl-CoA hydratase: IX88_02835, IX88_08735; 3-hydroxyacyl-CoA dehydrogenase / enoyl-CoA hydratase / 3-hydroxybutyryl-CoA epimerase: IX88_17450; 3-hydroxyacyl-CoA dehydrogenase / enoyl-CoA hydratase / 3-hydroxybutyryl-CoA epimerase / enoyl-CoA isomerase: fadB.
(15) (S)-Hydroxydecanoyl-CoA <=> 3-Oxodecanoyl-CoA. Reaction R04743. No gene is listed for this step.
(16) 3-Oxodecanoyl-CoA <=> Octanoyl-CoA + Acetyl-CoA. Octanoyl-CoA + Acetyl-CoA <=> CoA + 3-Oxodecanoyl-CoA (R03778, EC 2.3.1.16). Catalysed by acetyl-CoA acyltransferase: fadA.
(17) Octanoyl-CoA => trans-Oct-2-enoyl-CoA. Octanoyl-CoA + FAD <=> trans-Oct-2-enoyl-CoA + FADH2 (R03777, EC 1.3.8.7, 1.3.8.8, 1.3.99.-). Catalysed by acyl-CoA dehydrogenase: IX88_07790, IX88_10115, IX88_11540, IX88_18000; long-chain-acyl-CoA dehydrogenase: IX88_14390, IX88_18240; acyl-CoA dehydrogenase: IX88_14650.
(18) trans-Oct-2-enoyl-CoA <=> (S)-3-Hydroxyoctanoyl-CoA. (S)-3-Hydroxyoctanoyl-CoA <=> trans-Oct-2-enoyl-CoA + H2O (R04746, EC 4.2.1.17). Catalysed by enoyl-CoA hydratase: IX88_02835, IX88_08735; 3-hydroxyacyl-CoA dehydrogenase / enoyl-CoA hydratase / 3-hydroxybutyryl-CoA epimerase: IX88_17450; 3-hydroxyacyl-CoA dehydrogenase / enoyl-CoA hydratase / 3-hydroxybutyryl-CoA epimerase / enoyl-CoA isomerase: fadB.
(19) (S)-3-Hydroxyoctanoyl-CoA <=> 3-Oxooctanoyl-CoA. (S)-3-Hydroxyoctanoyl-CoA + NAD+ <=> 3-Oxooctanoyl-CoA + NADH + H+ (R04745, EC 1.1.1.35). Catalysed by 3-hydroxyacyl-CoA dehydrogenase / enoyl-CoA hydratase / 3-hydroxybutyryl-CoA epimerase: IX88_17450; 3-hydroxyacyl-CoA dehydrogenase / enoyl-CoA hydratase / 3-hydroxybutyryl-CoA epimerase / enoyl-CoA isomerase: fadB.
(20) 3-Oxooctanoyl-CoA <=> Hexanoyl-CoA + Acetyl-CoA. Hexanoyl-CoA + Acetyl-CoA <=> CoA + 3-Oxooctanoyl-CoA (R04747, EC 2.3.1.16). Catalysed by acetyl-CoA acyltransferase: fadA.
(21) Hexanoyl-CoA => trans-Hex-2-enoyl-CoA. Hexanoyl-CoA + FAD <=> trans-Hex-2-enoyl-CoA + FADH2 (R04751, EC 1.3.8.1, 1.3.8.7, 1.3.8.8, 1.3.99.-). Catalysed by butyryl-CoA dehydrogenase: IX88_02830; acyl-CoA dehydrogenase: IX88_07790, IX88_10115, IX88_11540, IX88_18000; long-chain-acyl-CoA dehydrogenase: IX88_14390, IX88_18240; acyl-CoA dehydrogenase: IX88_14650.
(22) trans-Hex-2-enoyl-CoA <=> (S)-Hydroxyhexanoyl-CoA. (S)-Hydroxyhexanoyl-CoA <=> trans-Hex-2-enoyl-CoA + H2O (R04749, EC 4.2.1.17). Catalysed by enoyl-CoA hydratase: IX88_02835, IX88_08735; 3-hydroxyacyl-CoA dehydrogenase / enoyl-CoA hydratase / 3-hydroxybutyryl-CoA epimerase: IX88_17450; 3-hydroxyacyl-CoA dehydrogenase / enoyl-CoA hydratase / 3-hydroxybutyryl-CoA epimerase / enoyl-CoA isomerase: fadB.
(23) (S)-Hydroxyhexanoyl-CoA <=> 3-Oxohexanoyl-CoA. (S)-Hydroxyhexanoyl-CoA + NAD+ <=> 3-Oxohexanoyl-CoA + NADH + H+ (R04748, EC 1.1.1.35). Catalysed by 3-hydroxyacyl-CoA dehydrogenase / enoyl-CoA hydratase / 3-hydroxybutyryl-CoA epimerase: IX88_17450; 3-hydroxyacyl-CoA dehydrogenase / enoyl-CoA hydratase / 3-hydroxybutyryl-CoA epimerase / enoyl-CoA isomerase: fadB.
(24) 3-Oxohexanoyl-CoA <=> Butanoyl-CoA + Acetyl-CoA. Acetyl-CoA + Butanoyl-CoA <=> CoA + 3-Oxohexanoyl-CoA (R01177, EC 2.3.1.16, 2.3.1.9). Catalysed by acetyl-CoA C-acetyltransferase: IX88_10600, IX88_12810, IX88_17400, IX88_17445; acetyl-CoA acyltransferase: fadA.
(25) Butanoyl-CoA <=> Crotonoyl-CoA. Butanoyl-CoA + FAD <=> FADH2 + Crotonoyl-CoA (R01175, EC 1.3.8.1, 1.3.8.7, 1.3.99.-). Catalysed by butyryl-CoA dehydrogenase: IX88_02830; acyl-CoA dehydrogenase: IX88_07790, IX88_10115, IX88_11540, IX88_18000; acyl-CoA dehydrogenase: IX88_14650.
(26) Crotonoyl-CoA <=> (S)-3-Hydroxybutanoyl-CoA. (S)-3-Hydroxybutanoyl-CoA <=> Crotonoyl-CoA + H2O (R03026, EC 4.2.1.17). Catalysed by enoyl-CoA hydratase: IX88_02835, IX88_08735; 3-hydroxyacyl-CoA dehydrogenase / enoyl-CoA hydratase / 3-hydroxybutyryl-CoA epimerase: IX88_17450; 3-hydroxyacyl-CoA dehydrogenase / enoyl-CoA hydratase / 3-hydroxybutyryl-CoA epimerase / enoyl-CoA isomerase: fadB.
(27) (S)-3-Hydroxybutanoyl-CoA <=> Acetoacetyl-CoA. (S)-3-Hydroxybutanoyl-CoA + NAD+ <=> Acetoacetyl-CoA + NADH + H+ (R01975, EC 1.1.1.35). Catalysed by 3-hydroxyacyl-CoA dehydrogenase / enoyl-CoA hydratase / 3-hydroxybutyryl-CoA epimerase: IX88_17450; 3-hydroxyacyl-CoA dehydrogenase / enoyl-CoA hydratase / 3-hydroxybutyryl-CoA epimerase / enoyl-CoA isomerase: fadB.
(28) Acetoacetyl-CoA <=> Acetyl-CoA. 2 Acetyl-CoA <=> CoA + Acetoacetyl-CoA (R00238, EC 2.3.1.16, 2.3.1.9). Catalysed by acetyl-CoA C-acetyltransferase: IX88_10600, IX88_12810, IX88_17400, IX88_17445; acetyl-CoA acyltransferase: fadA.

## Fatty acid biosynthesis, initiation (module M00082, partly present)
(1) Acetyl-CoA => Malonyl-CoA. ATP + Acetyl-CoA + HCO3- <=> ADP + Orthophosphate + Malonyl-CoA (R00742, EC 6.4.1.2). Catalysed by acetyl-CoA carboxylase, biotin carboxylase subunit: IX88_12285; acetyl-CoA carboxylase carboxyl transferase subunit alpha: IX88_05245; acetyl-CoA carboxylase carboxyl transferase subunit beta: IX88_17520; acetyl-CoA carboxylase biotin carboxyl carrier protein: IX88_12280; acetyl-CoA/propionyl-CoA/long-chain acyl-CoA carboxylase, biotin carboxylase, biotin carboxyl carrier protein: IX88_08520.
(2) Malonyl-CoA => Malonyl-[acyl-carrier protein]. Malonyl-CoA + Acyl-carrier protein <=> CoA + Malonyl-[acyl-carrier protein] (R01626, EC 2.3.1.39). Catalysed by [acyl-carrier-protein] S-malonyltransferase: IX88_06075.
(3) From the substrate of step 1: Acetyl-CoA => Acetyl-[acyl-carrier protein]. Reaction R01624. No gene is listed for this step.
(4) Acetyl-[acyl-carrier protein] + Malonyl-[acyl-carrier protein] => Acetoacetyl-[acp]. Reaction R04355 (IX88_06295), as in step 1 of module M00083.

## Further reactions
* Hexadecanoic acid => Palmitoyl-CoA. ATP + Hexadecanoic acid + CoA <=> AMP + Palmitoyl-CoA + Diphosphate (R01280, EC 6.2.1.3). Catalysed by long-chain-fatty-acid---CoA ligase: IX88_03275.
* Hexadecanoyl-[acp] => 3-Oxostearoyl-[acp]. Hexadecanoyl-[acp] + Malonyl-[acyl-carrier protein] <=> 3-Oxostearoyl-[acp] + Acyl-carrier protein + CO2 (R07762, EC 2.3.1.41). Catalysed by 3-oxoacyl-[acyl-carrier-protein] synthase I: IX88_06295.
* 3-Oxostearoyl-[acp] => (3R)-3-Hydroxyoctadecanoyl-[acyl-carrier protein]. 3-Oxostearoyl-[acp] + NADPH + H+ <=> (3R)-3-Hydroxyoctadecanoyl-[acyl-carrier protein] + NADP+ (R07763, EC 1.1.1.100). Catalysed by 3-oxoacyl-[acyl-carrier protein] reductase: IX88_06080, IX88_09005, IX88_11470, fabG.
* (3R)-3-Hydroxyoctadecanoyl-[acyl-carrier protein] => (2E)-Octadecenoyl-[acp]. (3R)-3-Hydroxyoctadecanoyl-[acyl-carrier protein] <=> (2E)-Octadecenoyl-[acp] + H2O (R07764, EC 2.3.1.-, 4.2.1.-). Catalysed by 3-hydroxyacyl-[acyl-carrier-protein] dehydratase: IX88_12050.
* (2E)-Octadecenoyl-[acp] => Octadecanoyl-[acyl-carrier protein]. (2E)-Octadecenoyl-[acp] + NADH + H+ <=> Octadecanoyl-[acyl-carrier protein] + NAD+ (R07765, EC 1.3.1.9). Catalysed by enoyl-[acyl-carrier protein] reductase I: IX88_04870.
* Links Stearoyl-CoA and Oleoyl-CoA. Stearoyl-CoA + 2 Ferrocytochrome b5 + Oxygen + 2 H+ <=> Oleoyl-CoA + 2 Ferricytochrome b5 + 2 H2O (R02222, EC 1.14.19.1). Catalysed by stearoyl-CoA desaturase (Delta-9 desaturase): IX88_13605, IX88_17580.
* Links Stearoyl-CoA and Oleoyl-CoA. Stearoyl-CoA + NADPH + H+ + Oxygen <=> Oleoyl-CoA + NADP+ + 2 H2O (R12048, EC 1.14.19.-). Catalysed by NADPH-dependent stearoyl-CoA 9-desaturase: IX88_02525, IX88_15485; stearoyl-CoA 9-desaturase NADPH oxidoreductase: IX88_02520, IX88_15490.

## Modules complete in this genome
* beta-Oxidation, acyl-CoA synthesis (M00086)
* Fatty acid biosynthesis, elongation (M00083)
* beta-Oxidation (M00087)
